Riboflavin metabolism in an organism or community that the file does not name
Subsystem of SRR9220611.asm1 (Gibbons-Lab/2021_microbiome_course_data), a genome-scale metabolic model of an organism or community that the file does not name. It holds 3 reactions and 7 genes.
The model file names no subsystems; reactions are grouped by the subsystem or pathway that their identifiers have in BiGG, VMH, KEGG or MetaCyc, so a group may be only a fragment of its pathway.

1. Acid phosphatase (FMN) (ACP1_FMN), EC 3.1.3.102, 3.1.3.2
   FMN C17H19N4O9P + H2O -> Phosphate + Riboflavin C17H20N4O6  (cytosol)
   Genes: k141_108_48 or k141_23_43 or k141_51_37 or k141_71_426

2. GTP cyclohydrolase II (GTPCII)
   GTP + 3 H2O -> 2 5 Diamino 6 hydroxy 4 5 phosphoribosylamino pyrimidine + Formate + 2 H+ + Diphosphate  (cytosol)
   Genes: k141_71_79 or k141_97_114

3. Diaminohydroxyphosphoribosylaminopyrimidine deaminase (DHPPDA)
   2 5 Diamino 6 hydroxy 4 5 phosphoribosylamino pyrimidine + H2O + H+ -> 5-Amino-6-(5'-phosphoribosylamino)uracil + Ammonium  (cytosol)
   Genes: k141_108_82

Genes: k141_108_48, k141_23_43, k141_51_37, k141_71_426, k141_108_82, k141_71_79, k141_97_114